akk_GCF_000020225.1 (Zhangjyfree/fast-mic-manuscript): folate polyglutamylation
Organism: an organism or community that the file does not name
7 reactions and 3 genes.

1. 7,8-dihydropteroate:L-glutamate ligase (ADP-forming) (rxn01603_c0), EC 6.3.2.12
   ATP + L-Glutamate + Dihydropteroate → Phosphate + H+ + ADP + Dihydrofolate  (cytosol)
   Genes: NC_010655_1_921

2. Tetrahydrofolate:L-glutamate gamma-ligase (ADP-forming) (rxn00689_c0), EC 6.3.2.17
   ATP + L-Glutamate + Tetrahydrofolate → Phosphate + H+ + ADP + THF-L-glutamate  (cytosol)
   Genes: NC_010655_1_921

3. Formate:tetrahydrofolate ligase (ADP-forming) (rxn00690_c0), EC 6.3.4.3
   ATP + Formate + Tetrahydrofolate → Phosphate + ADP + 10-Formyltetrahydrofolate  (cytosol)
   Genes: NC_010655_1_1871

4. 10-Formyltetrahydrofolate:L-glutamate ligase (ADP-forming) (rxn01210_c0), EC 6.3.2.12
   ATP + L-Glutamate + 10-Formyltetrahydrofolate → Phosphate + H+ + ADP + 10-Formyl-THF-L-glutamate  (cytosol)
   Genes: NC_010655_1_921

5. 10-Formyltetrahydrofolyl L-glutamate:L-glutamate gamma-ligase (ADP-forming) (rxn06882_c0), EC 6.3.2.17
   ATP + L-Glutamate + 10-Formyl-THF-L-glutamate → Phosphate + H+ + ADP + 10-Formyl-THF-polyglutamate  (cytosol)
   Genes: NC_010655_1_921

6. 5,10-Methylenetetrahydrofolate:glycine hydroxymethyltransferase (rxn00692_c0), EC 2.1.2.1
   H2O + Glycine + 5-10-Methylenetetrahydrofolate ⇌ L-Serine + Tetrahydrofolate  (cytosol)
   Genes: NC_010655_1_1633

7. 5,10-methylenetetrahydromethanopterin:glycine hydroxymethyltransferase (rxn15964_c0), EC 2.1.2.1
   L-Serine + H4MPT → H2O + Glycine + 5,10-Methylenetetrahydromethanopterin  (cytosol)
   Genes: NC_010655_1_1633 Closed in the default model.

Genes: NC_010655_1_921, NC_010655_1_1871, NC_010655_1_1633